563192.3 (emmamglass/ProbioticsAndWomensHealth): Methane metabolism
Organism: Bilophila wadsworthia 3_1_6
16 reactions and 36 genes.
The model file names no subsystems; reactions are grouped by the subsystem or pathway that their identifiers have in BiGG, VMH, KEGG or MetaCyc, so a group may be only a fragment of its pathway.
Gene identifiers with a prefix, such as dvl:Dvul_2793, appear to be sequence matches in KEGG and can belong to other species.

1. rxn07849 (rxn07849_c), EC 1.2.99.5
   Formylmethanofuran + H2O ⇌ Methanofuran + Formate  (cytosol)
   Genes: dvl:Dvul_2793 or doa:AXF15_11390 or aar:Acear_0784

2. Formate dehydrogenase (NADP+) (rxn33750_c), EC 1.17.1.10, 1.2.1.43
   NADP + Formate → NADPH + CO2  (cytosol)
   Genes: chy:CHY_0733 or dsa:Desal_1735 or dgi:Desgi_0792 or dwd:DSCW_19530 or mmg:MTBMA_c01380 or dti:Desti_0863 or dpg:DESPIGER_0723

3. S-FORMYLGLUTATHIONE-HYDROLASE-RXN (rxn38706_c), EC 3.1.2.12
   S-Formylglutathione + H2O ⇌ GSH + Formate + H+  (cytosol)
   Genes: this:HZT40_21350

4. Methylamine:L-glutamate N-methyltransferase (rxn01160_c), EC 2.1.1.21
   Methanamine + L-Glutamate ⇌ N-Methyl-L-glutamate + NH3  (cytosol)
   Genes: tne:Tneu_0458 or pib:BBD41_01255 or dmi:Desmer_4206

5. Coenzyme B:coenzyme M:methanophenazine oxidoreductase (rxn03126_c), EC 1.8.98.1
   CoM-S-S-CoB + Dihydromethanophenazine ⇌ HTP + Methanophenazine + CoM  (cytosol)
   Genes: iho:Igni_1369 or thb:N186_04340 or thf:MA03_06630

6. R09124 (rxn15988_c), EC 2.1.1.-
   (CH3)3N + CoM ⇌ (CH3)2NH + Methyl CoM  (cytosol)
   Genes: tpz:Tph_c04470 or tjr:TherJR_0028 or deo:CAY53_02480 or dat:HRM2_00490

7. Methanol:Coenzyme M Methyltransferase (rxn15963_c), EC 2.1.1.-, 2.1.1.90
   Methanol + CoM → H2O + Methyl CoM  (cytosol)
   Genes: deo:CAY53_02470

8. Monomethylamine:5-Hydroxybenzimidazolylcobamide Co-Methyltransferase (rxn16844_c), EC 2.1.1.248
   Methanamine + CoM → NH3 + Methyl CoM  (cytosol)
   Genes: deo:CAY53_02475

9. L-glutamate:coenzyme F420-0 ligase (GDP-forming) (rxn16236_c), EC 6.3.2.31
   10-[(2S,3S,4R)-5-{[(1S)-1-carboxylatoethyl phosphonato]oxy}-2,3,4-trihydroxypentyl]-8-hydroxy- 2,4-dioxo-2H,3H,4H,10H-pyrimido[4,5-b]quinolin-3-ide + L-Glutamate + GTP → Coenzyme F420-1 + Phosphate + GDP + H+  (cytosol)
   Genes: dit:C3V38_10625

10. L-glutamate:coenzyme F420-1 ligase (GDP-forming) (rxn16237_c), EC 6.3.2.34
   Coenzyme F420-1 + L-Glutamate + GTP → Phosphate + GDP + H+ + Coenzyme F420  (cytosol)
   Genes: dit:C3V38_10625

11. Hydrogen:Coenzyme F420 Oxidoreductase (rxn06299_c), EC 1.12.98.1
   Coenzyme F420 + H+ + H2 ⇌ Reduced coenzyme F420  (cytosol)
   Genes: mfe:Mefer_0104 or sfu:Sfum_2220 or mmp:MMP1337

12. Fructose-Bisphosphate Aldolase, Putative (rxn31335_c), EC 4.1.2.13
   Glycerone-phosphate + Glyceraldehyde3-phosphate ⇌ D-fructose-1,6-bisphosphate  (cytosol)
   Genes: lip:LI0763 or dvu:DVU0460 or dde:Dde_2341

13. Phosphofructokinase (rxn34257_c), EC 2.7.1.11
   D-fructose-6-phosphate + ATP ⇌ D-fructose-1,6-bisphosphate + ADP + H+  (cytosol)
   Genes: lip:LI0052 or dvm:DvMF_0763

14. Fructose-1,6-Bisphosphatase, Putative / D-Fructose-1,6-Bisphosphate 1-Phosphohydrolase, Putative / Fbpase, Putative (rxn31218_c), EC 3.1.3.11
   H2O + D-fructose-1,6-bisphosphate ⇌ Phosphate + D-fructose-6-phosphate  (cytosol)
   Genes: lip:LI0369 or dvm:DvMF_0188

15. carbon-monoxide,water:ferredoxin oxidoreductase (rxn33380_c), EC 1.2.7.4
   CO2 + 3 H+ + Reducedferredoxin ⇌ H2O + CO + Oxidizedferredoxin  (cytosol)
   Genes: dpg:DESPIGER_2241

16. 5,10-methylenetetrahydromethanopterin:glycine hydroxymethyltransferase (rxn15964_c), EC 2.1.2.-, 2.1.2.1
   H4MPT + L-Serine ⇌ 5,10-Methylenetetrahydromethanopterin + H2O + Glycine  (cytosol)
   Genes: dvm:DvMF_3097